CL_bin_4_pep (JianfengLiu1/Biohydrogen_GEMs_iMeta), a genome-scale metabolic model of an organism or community that the file does not name: subsystems with one or two reactions
The model file names no subsystems; reactions are grouped by the subsystem or pathway that their identifiers have in BiGG, VMH, KEGG or MetaCyc, so a group may be only a fragment of its pathway.

1. 1,3-propanediol dehydrogenase
   H+ + L-Lactaldehyde + NADPH <-> 1,3-Propanediol + NADP+  (cytosol)
   Genes: CL_bin_4_GM001428
Subsystem: Alternate Carbon

1. 5-hydroxybenzimidazole synthase
   5-amino-1-(5-phospho-D-ribosyl)imidazole -> 5-hydroxybenzimidazole + Formate + Ammonium + Phosphate  (cytosol)
2. 5-hydroxybenzimidazole methyltransferase
   5-hydroxybenzimidazole + 2 S-Adenosyl-L-methionine + NADPH -> 2 S-Adenosyl-L-homocysteine + 5,6-Dimethylbenzimidazole + H2O + H+ + NADP+  (cytosol)
Subsystem: Vitamins and Cofactor Biosynthesis

1. Phosphoacetylglucosamine mutase, EC 5.4.2.3
   N-Acetyl-D-glucosamine 6-phosphate <-> N-Acetyl-D-glucosamine 1-phosphate  (cytosol)
Subsystem: Aminosugars metabolism

1. Acid phosphatase (FMN), EC 3.1.3.102, 3.1.3.2
   FMN C17H19N4O9P + H2O -> Phosphate + Riboflavin C17H20N4O6  (cytosol)
Subsystem: Riboflavin metabolism

1. Acetyl-CoA synthase (propionate), EC 6.2.1.17
   ATP + CoA + Propionate (n-C3:0) -> AMP + Propanoyl-CoA + Diphosphate  (cytosol)
   Genes: CL_bin_4_GM000017
2. Propionyl-CoA carboxylase, EC 6.4.1.3
   ATP + Bicarbonate + Propanoyl-CoA -> ADP + H+ + (S)-Methylmalonyl-CoA + Phosphate  (cytosol)
   Genes: CL_bin_4_GM000575
Subsystem: Propanoate metabolism

1. Acetoin dehydrogenase
   R Acetoin + CoA + NAD+ -> Acetaldehyde + Acetyl-CoA + H+ + NADH  (cytosol)
   Genes: CL_bin_4_GM000355
Subsystem: Alternate Carbon, Butanediol Metabolism

1. Adenosine kinase
   Adenosine + GTP -> AMP + GDP + H+  (cytosol)
   Genes: CL_bin_4_GM000435
2. Adenosine kinase
   Adenosine + DGTP -> AMP + DGDP + H+  (cytosol)
   Genes: CL_bin_4_GM000435
Subsystem: Purine synthesis

1. Phosphoribosylaminoimidazole carboxylase, EC 4.1.1.21
   5-amino-1-(5-phospho-D-ribosyl)imidazole + CO2 <-> 5-amino-1-(5-phospho-D-ribosyl)imidazole-4-carboxylate + H+  (cytosol)
   Genes: CL_bin_4_GM000189
Subsystem: IMP Biosynthesis

1. Alanine racemase, EC 5.1.1.1
   L-Alanine <-> D-Alanine  (cytosol)
   Genes: CL_bin_4_GM000253 or CL_bin_4_GM001914
2. Aspartate transaminase, EC 2.6.1.1
   2-Oxoglutarate + L-Aspartate <-> L-Glutamate + Oxaloacetate  (cytosol)
   Genes: CL_bin_4_GM000655
Subsystem: Alanine and Aspartate Metabolism

1. Alcohol dehydrogenase  glycerol  NADP, EC 1.1.1.2, 1.1.1.21, 1.1.1.372, 1.1.1.72
   D-Glyceraldehyde + H+ + NADPH <-> Glycerol + NADP+  (cytosol)
   Genes: CL_bin_4_GM000139 or CL_bin_4_GM001002
Subsystem: Glycerolipid metabolism

1. N-acetyl-D-mannosamine kinase
   N-Acetyl-D-mannosamine + ATP -> N-Acetyl-D-mannosamine 6-phosphate + ADP + H+  (cytosol)
   Genes: CL_bin_4_GM001614
2. Aldose 1-epimerase, EC 5.1.3.3
   Alpha D-glucose <-> D-Glucose  (cytosol)
   Genes: CL_bin_4_GM001186
Subsystem: Carbohydrate Metabolism

1. Anthranilate synthase 2, EC 4.1.3.27
   Chorismate + Ammonium -> Anthranilate + H2O + H+ + Pyruvate  (cytosol)
   Genes: CL_bin_4_GM001136 or CL_bin_4_GM001137 or (CL_bin_4_GM001136 and CL_bin_4_GM001137)
Subsystem: Phenylalanine, tyrosine and tryptophan biosynthesis

1. Beta-glucosidase, EC 3.2.1.21, 3.2.1.74
   Cellobiose + H2O <-> 2 D-Glucose  (cytosol)
   Genes: CL_bin_4_GM000354 or CL_bin_4_GM001770
2. Alpha glucosidase, EC 3.2.1.20
   H2O + Maltose -> 2 D-Glucose  (cytosol)
Subsystem: Starch and sucrose metabolism

1. Beta glucosidase  cellobiose, EC 3.2.1.21, 3.2.1.74
   Cellobiose + H2O -> 2 D-Glucose  (extracellular space)
   Genes: CL_bin_4_GM001770
2. Alpha N arabinofuranosidase
   Alpha L Arabinan + 3 H2O -> 3 L-Arabinose  (extracellular space)
   Genes: CL_bin_4_GM001637
Subsystem: Carbohydrates and related molecules

1. Benzoylsuccinyl-CoA thiolase
   CoA + 4 H+ + O-Succinylbenzoyl-CoA <-> Benzoyl-CoA + Succinyl-CoA  (cytosol)
2. Succinyl:benzoate CoA transferase
   Benzoate + 4 H+ + Succinyl-CoA <-> Benzoyl-CoA + Succinate  (cytosol)
Subsystem: Aromatic Compound degradation

1. Catalase, EC 1.11.1.21, 1.11.1.6
   2 Hydrogen peroxide -> 2 H2O + O2  (cytosol)
   Genes: CL_bin_4_GM001247
Subsystem: ROS Detoxification

1. Cellobiose phosphorylase, EC 2.4.1.20
   Cellobiose + Phosphate <-> D-Glucose 1-phosphate + D-Glucose  (cytosol)
   Genes: CL_bin_4_GM001951
Subsystem: Cellulose Metabolism

1. CMCBTFL
   Carboxymycobactin T (R=8 carbon, final carbon is carboxyl group) [cytosol] + Iron (Fe3+) [extracellular space] -> Iron(III) chelated carboxymycobactin T (R=8 carbon, final carbon is carboxyl group) [cytosol]
   Genes: CL_bin_4_GM000751
2. CMCBTFU
   Iron(III) chelated carboxymycobactin T (R=8 carbon, final carbon is carboxyl group) -> Carboxymycobactin T (R=8 carbon, final carbon is carboxyl group) + Iron (Fe3+) + H+  (cytosol)
   Genes: CL_bin_4_GM000751
Subsystem: Redox Metabolism

1. Menaquinol oxidase  71 protons
   2 H+ [cytosol] + Menaquinol 7 [cytosol] + 0.5 O2 [cytosol] -> H2O [cytosol] + 2 H+ [extracellular space] + Menaquinone 7 [cytosol]
2. NADH dehydrogenase  Menaquinone 7  no proton
   H+ + Menaquinone 7 + NADH -> Menaquinol 7 + NAD+  (cytosol)
   Genes: CL_bin_4_GM000461
Subsystem: Membrane bioenergetics

1. Dihydroneopterin aldolase
   Dihydroneopterin -> 2 Amino 4 hydroxy 6 hydroxymethyl 7 8 dihydropteridine + Glycolaldehyde  (cytosol)
2. Dihydropteroate synthase
   2 Amino 4 hydroxy 6 hydroxymethyl 7 8 dihydropteridine + 4-Aminobenzoate -> Dihydropteroate + H2O  (cytosol)
Subsystem: Folate biosynthesis

1. Dihydoorotic acid dehydrogenase, EC 1.3.1.14
   NADH + Orotate + H+ -> (S)-Dihydroorotate + NAD+  (cytosol)
Subsystem: Pyrimidine Biosynthesis

1. Methionine racemase
   L-Methionine <-> D-Methionine  (cytosol)
Subsystem: Alternate Carbon and Nitrogen source, D Amino acids Metabolism

1. Menaquinone:FAD oxidoreductase
   FADH2 + Menaquinone 8 -> FAD + Menaquinol 8  (cytosol)
   Genes: CL_bin_4_GM000470 and CL_bin_4_GM000472
Subsystem: Energy Metabolism

1. FAD_14
   CoA + FAD + H2O + NAD+ + Octadecenoyl-CoA (n-C18:1CoA) -> Acetyl-CoA + FADH2 + H+ + Hexadecenoyl-CoA (n-C16:1CoA) + NADH  (cytosol)
Subsystem: Beta oxidation of unsaturated fatty acids

1. Fatty acid synthase  n C161
   4 H+ + Malonyl CoA + 3 NADPH + O2 + Tetradecanoate (n-C14:0) -> CO2 + CoA + 3 H2O + Hexadecenoate (n-C16:1) + 3 NADP+  (cytosol)
Subsystem: Fatty Acid Metabolism

1. FMNH2 dependent monooxygenase
   Reduced FMN + O2 + Taurine -> Aminoacetaldehyde + FMN C17H19N4O9P + H2O + H+ + Sulfite  (cytosol)
2. Metanesulfonate reductase  NADPH2, EC 1.8.2.2
   Methanethiol + 3 H2O + 3 NADP+ <-> 4 H+ + Methanesulfonate + 3 NADPH  (cytosol)
Subsystem: Sulfur metabolism

1. FGFT_1
   N1-(5-Phospho-D-ribosyl)glycinamide + H2O + 5,10-Methenyltetrahydrofolate -> N2-Formyl-N1-(5-phospho-D-ribosyl)glycinamide + 2 H+ + 5,6,7,8-Tetrahydrofolate  (cytosol)
   Genes: CL_bin_4_GM000039
2. Glycine cleavage complex, EC 2.1.2.10
   S Aminomethyldihydrolipoylprotein CH6NS2X + 5,6,7,8-Tetrahydrofolate -> Dihydrolipolprotein H2S2X + 5,10-Methylenetetrahydrofolate + Ammonium  (cytosol)
   Genes: CL_bin_4_GM001199 or CL_bin_4_GM001201
Subsystem: One carbon pool by folate

1. FNRR3
   Oxidized ferredoxin + Hydrogen -> Reduced ferredoxin + 2 H+  (cytosol)
   Genes: CL_bin_4_GM002075
2. NADH dehydrogenase (ubiquinone-8 & 3.5 protons), EC 1.6.5.3
   4.5 H+ [cytosol] + NADH [cytosol] + Ubiquinone-8 [cytosol] -> 3.5 H+ [extracellular space] + NAD+ [cytosol] + Ubiquinol-8 [cytosol]
   Genes: CL_bin_4_GM001818 and CL_bin_4_GM001821 and CL_bin_4_GM001822
Subsystem: Oxidoreduction of electron transfer metabolites

1. Farnesyltranstransferase, EC 2.5.1.29
   Farnesyl diphosphate + Isopentenyl diphosphate -> Geranylgeranyl diphosphate + Diphosphate  (cytosol)
   Genes: CL_bin_4_GM000421 or CL_bin_4_GM000460
Subsystem: Cholesterol metabolism

1. Glucan hydrolysis by beta-1,4- and beta-1,3 glucosidase
   Beta-1,3/1,4-glucan (Barley, n=4, Glc beta1->3,4 Glc) + 3 H2O -> 4 D-Glucose  (cytosol)
   Genes: CL_bin_4_GM000354
2. Glucan hydrolysis by beta-1,4- and beta-1,3 glucosidase
   Beta-1,3/1,4-glucan (Barley, n=6, Glc beta1->3,4 Glc) + 5 H2O -> 6 D-Glucose  (cytosol)
   Genes: CL_bin_4_GM000354
Subsystem: Glucan Metabolism

1. Hydroxylamine reductase, EC 1.7.1.10, 1.7.99.1
   2 H+ + Hydroxylamine + NADH <-> H2O + NAD+ + Ammonium  (cytosol)
   Genes: CL_bin_4_GM000811
Subsystem: Nitrite metabolism

1. Trans-hexaprenyltranstransferase, EC 2.5.1.-
   All trans Hexaprenyl diphosphate + Isopentenyl diphosphate -> All-trans-Heptaprenyl diphosphate + Diphosphate  (cytosol)
   Genes: CL_bin_4_GM000460
Subsystem: Teichoic acid biosynthesis

1. Inorganic diphosphatase
   H2O + Diphosphate -> 2 Phosphate + H+  (cytosol)
   Genes: CL_bin_4_GM001418
Subsystem: Inorganic polyphosphates metabolism

1. Inositol 2-dehydrogenase, EC 1.1.1.18
   Myo-Inositol + NAD+ -> 2-Inosose + H+ + NADH  (cytosol)
   Genes: CL_bin_4_GM001394
Subsystem: Central Metabolism

1. Ketol-acid reductoisomerase
   (S)-2-Aceto-2-hydroxybutanoate -> (R)-3-Hydroxy-3-methyl-2-oxopentanoate  (cytosol)
   Genes: CL_bin_4_GM001748
2. Ketol-acid reductoisomerase, (R)-2,3-Dihydroxy-3-methylpentanoate forming
   (R)-3-Hydroxy-3-methyl-2-oxopentanoate + H+ + NADPH -> (R)-2,3-Dihydroxy-3-methylpentanoate + NADP+  (cytosol)
   Genes: CL_bin_4_GM001748
Subsystem: Amino acid metabolism: Valine, Leucine and Isoleucine biosynthesis

1. B-ketoacyl synthetase (n-C14:0), EC 2.3.1.41
   Acetyl-CoA + 17 H+ + 6 Malonyl CoA + 12 NADPH -> 6 CO2 + 7 CoA + 5 H2O + 12 NADP+ + Tetradecanoate (n-C14:0)  (cytosol)
   Genes: (CL_bin_4_GM000073 and CL_bin_4_GM000945) or (CL_bin_4_GM000945 and CL_bin_4_GM001560)
Subsystem: Lipids

1. B-ketoacyl synthetase (palmitate, n-C16:0), EC 2.3.1.41, 2.3.1.85
   Acetyl-CoA + 20 H+ + 7 Malonyl CoA + 14 NADPH -> 7 CO2 + 8 CoA + 6 H2O + Hexadecanoate (n-C16:0) + 14 NADP+  (cytosol)
   Genes: CL_bin_4_GM000945 or (CL_bin_4_GM000945 and CL_bin_4_GM001560)
Subsystem: Fatty acid elongation

1. Potassium transport out via proton antiport
   H+ [extracellular space] + Potassium [cytosol] -> H+ [cytosol] + Potassium [extracellular space]
   Genes: CL_bin_4_GM000836
2. Cation Diffusion Facilitator (Cdf) Tcdb:2.A.4.2.3
   Zinc [extracellular space] -> Zinc [cytosol]
   Genes: CL_bin_4_GM001278 or CL_bin_4_GM001449
Subsystem: Channel-type facilitator

1. Laminaribiase
   H2O + Laminaribiose -> 2 D-Glucose  (cytosol)
   Genes: CL_bin_4_GM000354
Subsystem: Laminarine Metabolism

1. Methylglyoxal synthase, EC 4.2.3.3
   Dihydroxyacetone phosphate -> Methylglyoxal + Phosphate  (cytosol)
   Genes: CL_bin_4_GM000026 (can also be spontaneous)
Subsystem: Methylglyoxal Metabolism

1. NAD diphosphatase, peroxisomal
   H2O + NAD+ <-> AMP + NMN + 2 H+  (cytosol)
   Genes: CL_bin_4_GM000256
Subsystem: Lipid Metabolism

1. Nicotinate-mononucleotide adenylyltransferase, EC 6.3.5.1
   ATP + Deamino-NAD+ + L-Glutamine + H2O -> AMP + L-Glutamate + H+ + NAD+ + Diphosphate  (cytosol)
   Genes: CL_bin_4_GM001122
Subsystem: NAD Metabolism

1. NAPRTase (rev), EC 2.4.2.11
   H+ + Nicotinate + 5-Phospho-alpha-D-ribose 1-diphosphate <-> Nicotinate D-ribonucleotide + Diphosphate  (cytosol)
   Genes: CL_bin_4_GM001716
Subsystem: Nicotinate and nicotinamide metabolism

1. Ammomnium proton dissociation
   H+ + Ammonia <-> Ammonium  (cytosol)
   Genes: none (spontaneous)
Subsystem: Other

1. Nucleoside-triphosphatase (ATP), EC 3.6.1.15, 3.6.1.3, 3.6.1.5, 3.6.1.8, 3.6.3.1, 3.6.3.10, 3.6.3.11, 3.6.3.12, 3.6.3.14, 3.6.3.15, 3.6.3.16, 3.6.3.17, 3.6.3.18, 3.6.3.19, 3.6.3.2, 3.6.3.20, 3.6.3.21, 3.6.3.22, 3.6.3.23, 3.6.3.24, 3.6.3.25, 3.6.3.26, 3.6.3.27, 3.6.3.28, 3.6.3.29, 3.6.3.3, 3.6.3.30, 3.6.3.31, 3.6.3.32, 3.6.3.33, 3.6.3.34, 3.6.3.35, 3.6.3.36, 3.6.3.37, 3.6.3.38, 3.6.3.39, 3.6.3.4, 3.6.3.40, 3.6.3.41, 3.6.3.42, 3.6.3.43, 3.6.3.44, 3.6.3.46, 3.6.3.47, 3.6.3.48, 3.6.3.49, 3.6.3.5, 3.6.3.50, 3.6.3.51, 3.6.3.52, 3.6.3.53, 3.6.3.54, 3.6.3.6, 3.6.3.7, 3.6.3.8, 3.6.3.9, 3.6.4.1, 3.6.4.10, 3.6.4.11, 3.6.4.12, 3.6.4.13, 3.6.4.2, 3.6.4.3, 3.6.4.4, 3.6.4.5, 3.6.4.6, 3.6.4.7, 3.6.4.8, 3.6.4.9
   ATP + H2O -> ADP + H+ + Phosphate  (cytosol)
   Genes: CL_bin_4_GM000115 or CL_bin_4_GM000658 or CL_bin_4_GM001282
2. ATP maintenance requirement, EC 3.6.1.15, 3.6.1.3, 3.6.1.5
   ATP + H2O -> ADP + H+ + Phosphate  (cytosol)
Subsystem: Biomass and maintenance functions

1. 2-oxoisovalerate dehydrogenase (acylating; 4-methyl-2-oxopentaoate), EC 1.2.1.25
   4-Methyl-2-oxopentanoate + CoA + NAD+ <-> CO2 + Isovaleryl-CoA + NADH  (cytosol)
   Genes: CL_bin_4_GM001861
2. 2-oxoisovalerate dehydrogenase (acylating; 3-methyl-2-oxobutanoate), EC 1.2.1.25
   3-Methyl-2-oxobutanoate + CoA + NAD+ -> CO2 + Isobutyryl-CoA + NADH  (cytosol)
   Genes: CL_bin_4_GM001861
Subsystem: Valine, leucine and isoleucine degradation

1. R05611
   All-trans-Heptaprenyl diphosphate + Isopentenyl diphosphate -> All-trans-Octaprenyl diphosphate + Diphosphate  (cytosol)
Subsystem: Ubiquinone and other terpenoid-quinone biosynthesis

1. Pyruvate carboxylase, EC 6.4.1.1
   ATP + Bicarbonate + Pyruvate -> ADP + H+ + Oxaloacetate + Phosphate  (cytosol)
   Genes: CL_bin_4_GM000572
Subsystem: TCA cycle

1. Putrescine Transaminase  pyruvate
   Putrescine + Pyruvate -> 4-Aminobutanal + L-Alanine  (cytosol)
Subsystem: Alternate Carbon and Nitrogen source, Amines and Polyamines Metabolism

1. D-ribulokinase (D-ribulose), EC 2.7.1.16, 2.7.1.47
   ATP + D-Ribulose -> ADP + H+ + D-Ribulose 5-phosphate  (cytosol)
   Genes: CL_bin_4_GM001439
Subsystem: Pentose and glucuronate interconversions

1. 3 hydroxyacyl Coa dehydratase   3R  3 hydroxyhexadecanoyl CoA
   3 Hydroxyhexadecanoyl CoA <-> H2O + Trans-Hexadec-2-enoyl-CoA  (cytosol)
2. R hydroxy acyl CoA thioesterase  C160
   3 Hydroxyhexadecanoyl CoA + H2O -> 3 Hydroxyhexadecanoic acid + CoA + H+  (cytosol)
Subsystem: PHAs Metabolism

1. Sucrose phosphate synthase, EC 2.4.1.14
   D-Fructose 6-phosphate + UDPglucose -> H+ + Sucrose 6-phosphate + UDP  (cytosol)
Subsystem: Glycogen and sucrose metabolism

1. Serine-pyruvate aminotransferase, EC 2.6.1.51
   Pyruvate + L-Serine -> L-Alanine + Hydroxypyruvate  (cytosol)
   Genes: CL_bin_4_GM000087
Subsystem: Alanine, aspartate and glutamate metabolism

1. SUCMALt
   L-Malate [cytosol] + Succinate [extracellular space] <-> L-Malate [extracellular space] + Succinate [cytosol]
Subsystem: MAL transport

1. Sulfite reductase  NADPH2, EC 1.8.1.2
   3 H2O + Hydrogen sulfide + 3 NADP+ <-> 5 H+ + 3 NADPH + Sulfite  (cytosol)
Subsystem: Phosphate and sulfur

1. Thiamine diphosphokinase, EC 2.7.6.2
   ATP + Thiamin -> AMP + H+ + Thiamine diphosphate  (cytosol)
   Genes: CL_bin_4_GM000656
Subsystem: Thiamine metabolism

1. Tryptophan transaminase, EC 2.6.1.27
   2-Oxoglutarate + L-Tryptophan <-> L-Glutamate + Indolepyruvate  (cytosol)
   Genes: CL_bin_4_GM000655
Subsystem: Tryptophan metabolism

1. UDP-N-acetyl-D-glucosamine 2-epimerase (Hydrolysis), EC 3.2.1.183, 5.1.3.14, 5.1.3.7
   H2O + UDP-N-acetyl-D-glucosamine <-> N-Acetyl-D-mannosamine + H+ + UDP  (cytosol)
   Genes: CL_bin_4_GM001476
2. UDP-N-acetylglucosamine 4-epimerase, EC 5.1.3.2, 5.1.3.7
   UDP-N-acetyl-D-glucosamine <-> UDP-N-acetyl-D-galactosamine  (cytosol)
Subsystem: Aminosugar metabolism

1. UDP-N-acetylglucosamine diphosphorylase
   N-Acetyl-D-glucosamine 1-phosphate + UTP + H+ -> Diphosphate + UDP-N-acetyl-D-glucosamine  (cytosol)
   Genes: CL_bin_4_GM001555
2. UDP-N-acetylglucosamine 1-carboxyvinyltransferase
   Phosphoenolpyruvate + UDP-N-acetyl-D-glucosamine -> Phosphate + UDP-N-acetyl-3-O-(1-carboxyvinyl)-D-glucosamine  (cytosol)
   Genes: CL_bin_4_GM001194
Subsystem: Cell Wall/Membrane/Envelope Metabolism

1. UAGHD
   H+ + NADH + UDP-N-acetyl-3-O-(1-carboxyvinyl)-D-glucosamine -> NAD+ + UDP-N-acetylmuramate  (cytosol)
   Genes: CL_bin_4_GM001616
Subsystem: Amino sugar and nucleotide sugar metabolism